A KEGG organism pathway
Organism: Corynebacterium urealyticum DSM 7109 (Prokaryotes > Bacteria > Actinomycetota > Corynebacterium)
Derived from the reference map by orthology, which does not show that the pathway is active here.

[Reaction sequence 1]
1. UDP => dUDP. dUDP + Thioredoxin disulfide + H2O <=> Thioredoxin + UDP (R02018, EC 1.17.4.1). Catalysed by ribonucleoside-diphosphate reductase alpha chain: cu1481.
2. dUDP <=> dUTP. ATP + dUDP <=> ADP + dUTP (R02331, EC 2.7.4.6). Catalysed by nucleoside-diphosphate kinase: cu1371.
3. dUTP => dUMP. dUTP + H2O <=> dUMP + Diphosphate (R02100, EC 3.6.1.23). Catalysed by dUTP diphosphatase: cu0906.
4. dUMP => dTMP. dUMP + 5,10-Methylenetetrahydrofolate <=> Dihydrofolate + dTMP (R02101, EC 2.1.1.45). Catalysed by thymidylate synthase: cu1520. Alternatively: 5,10-Methylenetetrahydrofolate + dUMP + NADPH + H+ <=> Tetrahydrofolate + dTMP + NADP+ (R06613, EC 2.1.1.148). Catalysed by thymidylate synthase (FAD): cu0861.
5. dTMP => dTDP. ATP + dTMP <=> ADP + dTDP (R02094, EC 2.7.4.9). Catalysed by dTMP kinase: cu0479.
6. dTDP <=> dTTP. ATP + dTDP <=> ADP + dTTP (R02093, EC 2.7.4.6). Catalysed by nucleoside-diphosphate kinase: cu1371.

[Reaction sequence 2]
1. ADP => dADP. dADP + Thioredoxin disulfide + H2O <=> Thioredoxin + ADP (R02017, EC 1.17.4.1). Catalysed by ribonucleoside-diphosphate reductase alpha chain: cu1481.
2. dADP => dATP. ATP + dADP <=> ADP + dATP (R01137, EC 2.7.4.6). Catalysed by nucleoside-diphosphate kinase: cu1371.
3. New starting compound: GDP => dGDP. dGDP + Thioredoxin disulfide + H2O <=> GDP + Thioredoxin (R02019, EC 1.17.4.1). Catalysed by ribonucleoside-diphosphate reductase alpha chain: cu1481.
4. dGDP => dGTP. ATP + dGDP <=> ADP + dGTP (R01857, EC 2.7.4.6). Catalysed by nucleoside-diphosphate kinase: cu1371.
5. New starting compound: CDP => dCDP. dCDP + Thioredoxin disulfide + H2O <=> Thioredoxin + CDP (R02024, EC 1.17.4.1). Catalysed by ribonucleoside-diphosphate reductase alpha chain: cu1481.
6. dCDP <=> dCTP. ATP + dCDP <=> ADP + dCTP (R02326, EC 2.7.4.6). Catalysed by nucleoside-diphosphate kinase: cu1371.
7. New starting compound: UDP => dUDP. Reaction R02018 (cu1481), as in step 1 of reaction sequence 1.
8. dUDP <=> dUTP. Reaction R02331 (cu1371), as in step 2 of reaction sequence 1.

[Reaction sequence 3 (genes listed for only part of it)]
1. UMP <=> UDP. ATP + UMP <=> ADP + UDP (R00158, EC 2.7.4.22). Catalysed by uridylate kinase: cu0820.
2. UDP <=> UTP. ATP + UDP <=> ADP + UTP (R00156, EC 2.7.4.6). Catalysed by nucleoside-diphosphate kinase: cu1371.
3. UTP => CTP. Reaction R00571 or R00573. No gene is listed for this step.
4. CTP <=> CDP. ATP + CDP <=> ADP + CTP (R00570, EC 2.7.4.6). Catalysed by nucleoside-diphosphate kinase: cu1371.

[Further reactions]
* L-Glutamine => Carbamoyl phosphate. 2 ATP + L-Glutamine + HCO3- + H2O <=> 2 ADP + Orthophosphate + L-Glutamate + Carbamoyl phosphate (R00575, EC 6.3.5.5). Catalysed by carbamoyl-phosphate synthase large subunit: cu0969; carbamoyl-phosphate synthase small subunit: cu0968.
* Carbamoyl phosphate => N-Carbamoyl-L-aspartate. Carbamoyl phosphate + L-Aspartate <=> Orthophosphate + N-Carbamoyl-L-aspartate (R01397, EC 2.1.3.2). Catalysed by aspartate carbamoyltransferase catalytic subunit: cu0966.
* N-Carbamoyl-L-aspartate <=> (S)-Dihydroorotate. (S)-Dihydroorotate + H2O <=> N-Carbamoyl-L-aspartate (R01993, EC 3.5.2.3). Catalysed by dihydroorotase: cu0967.
* Orotate + 5-Phospho-alpha-D-ribose 1-diphosphate <=> Orotidine 5'-phosphate. Orotidine 5'-phosphate + Diphosphate <=> Orotate + 5-Phospho-alpha-D-ribose 1-diphosphate (R01870, EC 2.4.2.10). Catalysed by orotate phosphoribosyltransferase: cu1789.
* Orotidine 5'-phosphate => UMP. Orotidine 5'-phosphate <=> UMP + CO2 (R00965, EC 4.1.1.23). Catalysed by orotidine-5'-phosphate decarboxylase: cu0970.
* Uracil => UMP. UMP + Diphosphate <=> Uracil + 5-Phospho-alpha-D-ribose 1-diphosphate (R00966, EC 2.4.2.9). Catalysed by uracil phosphoribosyltransferase: cu0439; pyrimidine operon attenuation protein / uracil phosphoribosyltransferase: cu0965.
* Uridine => Uracil. Uridine + H2O <=> Uracil + D-Ribose (R01080, EC 3.2.2.3). Catalysed by inosine/uridine nucleosidase: cu2003.
* dUMP => dUDP. ATP + dUMP <=> ADP + dUDP (R02098, EC 2.7.4.9). Catalysed by dTMP kinase: cu0479.
* dTTP => dTMP. dTTP + H2O <=> dTMP + Diphosphate (R11323, EC 3.6.1.-). Catalysed by nucleoside triphosphate pyrophosphatase: cu0449.
* UTP => UMP. UTP + H2O <=> UMP + Diphosphate (R00662, EC 3.6.1.-). Catalysed by nucleoside triphosphate pyrophosphatase: cu0449.
* UTP => dUTP. UTP + Formate <=> dUTP + CO2 + H2O (R11635, EC 1.1.98.6). Catalysed by ribonucleoside-triphosphate reductase (formate): nrdD (cu0305).
* CTP => CMP. CTP + H2O <=> CMP + Diphosphate (R00515, EC 3.6.1.-). Catalysed by nucleoside triphosphate pyrophosphatase: cu0449.
* 2'-Deoxy-5-hydroxymethylcytidine-5'-diphosphate => 2'-Deoxy-5-hydroxymethylcytidine-5'-triphosphate. 2'-Deoxy-5-hydroxymethylcytidine-5'-diphosphate + ATP <=> 2'-Deoxy-5-hydroxymethylcytidine-5'-triphosphate + ADP (R00139, EC 2.7.4.6). Catalysed by nucleoside-diphosphate kinase: cu1371.
* dCTP => dUTP. dCTP + H2O <=> dUTP + Ammonia (R02325, EC 3.5.4.13). Catalysed by dCTP deaminase: cu1837.
* CTP => dCTP. CTP + Formate <=> dCTP + CO2 + H2O (R11636, EC 1.1.98.6). Catalysed by ribonucleoside-triphosphate reductase (formate): nrdD.

The pathway described above: Pyrimidine metabolism - Corynebacterium urealyticum DSM 7109
KEGG pathway cur00240
Class: Metabolism > Nucleotide metabolism

[Modules complete in this genome]
* Pyrimidine deoxyribonucleotide biosynthesis, UDP => dTTP (M00938)
